# Cardiolipin Biosynthesis CL(i-15:0/17:0/a-17:0/25:0) (SMP0317758)

Organism: Mus musculus
Category: Metabolite Pathway / Metabolic

## Description
Cardiolipin (CL) is an important component of the inner mitochondrial membrane where it constitutes about 20% of the total lipid composition. It is essential for the optimal function of numerous enzymes that are involved in mitochondrial energy metabolism (Wikipedia). Cardiolipin biosynthesis occurs mainly in the mitochondria, but there also exists an alternative synthesis route for CDP-diacylglycerol that takes place in the endoplasmic reticulum. This second route may supplement this pathway. All membrane-localized enzymes are coloured dark green in the image. First, dihydroxyacetone phosphate (or glycerone phosphate) from glycolysis is used by the cytosolic enzyme glycerol-3-phosphate dehydrogenase [NAD(+)] to synthesize sn-glycerol 3-phosphate. Second, the mitochondrial outer membrane enzyme glycerol-3-phosphate acyltransferase esterifies an acyl-group to the sn-1 position of sn-glycerol 3-phosphate to form 1-acyl-sn-glycerol 3-phosphate (lysophosphatidic acid or LPA). Third, the enzyme 1-acyl-sn-glycerol-3-phosphate acyltransferase converts LPA into phosphatidic acid (PA or 1,2-diacyl-sn-glycerol 3-phosphate) by esterifying an acyl-group to the sn-2 position of the glycerol backbone. PA is then transferred to the inner mitochondrial membrane to continue cardiolipin synthesis. Fourth, magnesium-dependent phosphatidate cytidylyltransferase catalyzes the conversion of PA into CDP-diacylglycerol. Fifth, CDP-diacylglycerol--glycerol-3-phosphate 3-phosphatidyltransferase synthesizes phosphatidylglycerophosphate (PGP). Sixth, phosphatidylglycerophosphatase and protein-tyrosine phosphatase dephosphorylates PGP to form phosphatidylglycerol (PG). Last, cardiolipin synthase catalyzes the synthesis of cardiolipin by transferring a phosphatidyl group from a second CDP-diacylglycerol to PG. It requires a divalent metal cation cofactor.

## Reactions among these elements
1. Dihydroxyacetone phosphate + NADH => Glycerol 3-phosphate + NAD; catalyst: Glycerol-3-phosphate dehydrogenase [NAD(+)], cytoplasmic (Gpd1)
2. Isopentadecanoyl-CoA + Glycerol 3-phosphate => Coenzyme A + LysoPA(i-15:0/0:0); catalyst: Glycerol-3-phosphate acyltransferase

## Proteins
Glycerol-3-phosphate dehydrogenase [NAD(+)], cytoplasmic (Gpd1, P13707); Glycerol-3-phosphate dehydrogenase [NAD(+)], cytoplasmic (Gpd1, Q5DTS5); 1-Acyl-sn-glycerol-3-phosphate acyltransferase epsilon (Agpat5, Q9D1E8); 1-acyl-sn-glycerol-3-phosphate acyltransferase epsilon (Agpat5, Q8CGN6); Phosphatidate cytidylyltransferase 2 (Cds2, Q99L43); Phosphatidate cytidylyltransferase 2 (Cds2, Q6NSU1); CDP-diacylglycerol--glycerol-3-phosphate 3-phosphatidyltransferase, mitochondrial (Pgs1, Q8BHF7); CDP-diacylglycerol--glycerol-3-phosphate 3-phosphatidyltransferase, mitochondrial (Pgs1, Q8R4R7); Phosphatidylglycerophosphatase and protein-tyrosine phosphatase 1 (Ptpmt1, Q66GT5); Phosphatidylglycerophosphatase and protein-tyrosine phosphatase 1 (Ptpmt1, Q9D622); Glycerol-3-phosphate acyltransferase; Cardiolipin synthase

## Genes in the diagram
Gpam, Crls1

## Metabolites
Coenzyme A; Cytidine monophosphate; Cytidine triphosphate; Dihydroxyacetone phosphate; Glycerol 3-phosphate; Heptadecanoyl-CoA; Hydrogen Ion; Isopentadecanoyl-CoA; LysoPA(i-15:0/0:0); NAD; NADH; PG(16:0/16:0); Phosphate; Pyrophosphate; Water

## References
PMID 3027100, PMID 3755721, PMID 3015943, PMID 1721057, PMID 16682971, PMID 16141072